# Nucleotide excision repair - Synechococcus sp. SynAce01
KEGG pathway syny03420
Organism: Synechococcus sp. SynAce01 (Prokaryotes > Bacteria > Cyanobacteriota > Synechococcus)
Projected from a reference pathway through KEGG orthologs, so not all of it need apply to this organism.
Class: Genetic Information Processing > Replication and repair

Nucleotide excision repair (NER) is a mechanism to recognize and repair bulky DNA damage caused by compounds, environmental carcinogens, and exposure to UV-light. In humans hereditary defects in the NER pathway are linked to at least three diseases: xeroderma pigmentosum (XP), Cockayne syndrome (CS), and trichothiodystrophy (TTD). The repair of damaged DNA involves at least 30 polypeptides within two different sub-pathways of NER known as transcription-coupled repair (TCR-NER) and global genome repair (GGR-NER). TCR refers to the expedited repair of lesions located in the actively transcribed strand of genes by RNA polymerase II (RNAP II). In GGR-NER the first step of damage recognition involves XPC-hHR23B complex together with XPE complex (in prokaryotes, uvrAB complex). The following steps of GGR-NER and TCR-NER are similar.

Genes:
BM449_03395: transcription-repair coupling factor [K03723; EC 5.6.2.4]
BM449_06635: excinuclease ABC subunit A [K03701]
BM449_07295: excinuclease ABC subunit B [K03702]
BM449_12700: excinuclease ABC subunit C [K03703]
BM449_07710: AAA family ATPase [K03657; EC 5.6.2.4]
BM449_04825: DNA ligase (NAD(+)) LigA [K01972; EC 6.5.1.2]
